Riboflavin metabolism in Enterococcus faecalis R712
Subsystem of 699186.6 (emmamglass/PATHGENN), a genome-scale metabolic model of Enterococcus faecalis R712. It holds 4 reactions and 11 genes.
The model file names no subsystems; reactions are grouped by the subsystem or pathway that their identifiers have in BiGG, VMH, KEGG or MetaCyc, so a group may be only a fragment of its pathway.
Identifiers like erm:EYR00_04730 are KEGG genes, often of other species, which seem to stand in for this genome's matching genes.

1. 5-amino-6-(5-phosphoribitylamino)uracil phosphatase, EC 3.1.3.-, 3.1.3.104
   5-Amino-6--5-phosphoribitylaminouracil + H2O -> 4--1-D-Ribitylamino-5-aminouracil + Phosphate  (cytosol)
   Genes: erm:EYR00_04730 or bql:LL3_03721 or efa:EF1039 or vig:BKP57_17365 or sscz:RN70_09385 or oih:OB2536 or bpum:BW16_17355 or anm:GFC28_401

2. ATP:riboflavin 5'-phosphotransferase, EC 2.7.1.26
   Riboflavin + ATP <-> FMN + ADP  (cytosol)
   Genes: clo:HMPREF0868_0253 or efl:EF62_1737 or sbr:SY1_23010

3. ATP:FMN adenylyltransferase, EC 2.7.7.2
   ATP + FMN -> FAD + PPi  (cytosol)
   Genes: clo:HMPREF0868_0253 or efl:EF62_1737 or sbr:SY1_23010

4. Fmn Hydrolase, EC 3.1.3.-, 3.1.3.102, 3.1.3.2
   H2O + FMN -> Phosphate + H+ + Riboflavin  (cytosol)
   Genes: erm:EYR00_04730

Genes: clo:HMPREF0868_0253, efl:EF62_1737, sbr:SY1_23010, erm:EYR00_04730, bql:LL3_03721, efa:EF1039, vig:BKP57_17365, sscz:RN70_09385, oih:OB2536, bpum:BW16_17355, anm:GFC28_401